Pentose phosphate pathway in Streptococcus mutans 11SSST2
Subsystem of AGORA2 Streptococcus mutans 11SSST2, a genome-scale metabolic model of Streptococcus mutans 11SSST2, version 2.01. It holds 14 reactions and 19 genes.

1. ATP:Sedoheptulose 1-Phosphotransferase (HMR_9800), EC 2.7.1.3
   Sedoheptulose + ATP <-> Sedoheptulose 1-phosphate + ADP + H+  (cytosol)
   Genes: SMU33_RS03865

2. Phosphopentomutase (PPM), EC 5.4.2.-, 5.4.2.2, 5.4.2.7
   alpha-D-Ribose 1-phosphate <-> alpha-D-Ribose 5-phosphate  (cytosol)
   Genes: WP_002274758.1 or SMU33_RS07920

3. Phosphoribosylpyrophosphate Synthetase (PRPPS), EC 2.7.6.1
   ATP + alpha-D-Ribose 5-phosphate <-> AMP + H+ + 5-Phospho-alpha-D-ribose 1-diphosphate  (cytosol)
   Genes: SMU33_RS05875 or SMU33_RS01555

4. Ribose-5-Phosphate Isomerase (RPI), EC 5.3.1.6
   alpha-D-Ribose 5-phosphate <-> D-ribulose 5-phosphate(2-)  (cytosol)
   Genes: SMU33_RS07925 or WP_002274757.1

5. Ribulose 5-Phosphate 3-Epimerase (RPE), EC 5.1.3.1
   D-ribulose 5-phosphate(2-) <-> D-xylulose 5-phosphate(2-)  (cytosol)
   Genes: (WP_002270334.1 or SMU33_RS08300) or (WP_002264623.1 or SMU33_RS04445)

6. Transketolase (TKT1), EC 2.2.1.1
   alpha-D-Ribose 5-phosphate + D-xylulose 5-phosphate(2-) <-> Glyceraldehyde 3-phosphate + Sedoheptulose 7-phosphate  (cytosol)
   Genes: WP_002275194.1 or SMU33_RS03285

7. 2-Deoxy-D-ribose-5-phosphate acetaldehyde-lyase (DRPAr), EC 4.1.2.4
   2-deoxy-D-ribose 5-phosphate(2-) <-> Acetaldehyde + Glyceraldehyde 3-phosphate  (cytosol)
   Genes: SMU33_RS03850

8. Transaldolase (TALA), EC 2.2.1.2
   Glyceraldehyde 3-phosphate + Sedoheptulose 7-phosphate <-> D-Erythrose 4-phosphate + D-Fructose 6-phosphate  (cytosol)
   Genes: SMU33_RS08700 or WP_002266202.1

9. Sedoheptulose 1,7-bisphosphate D-glyceraldehyde-3-phosphate-lyase (FBA3), EC 4.1.2.13
   Sedoheptulose 1,7-bisphosphate <-> Dihydroxyacetone phosphate + D-Erythrose 4-phosphate  (cytosol)
   Genes: SMU33_RS06145

10. Transketolase (TKT2), EC 2.2.1.1
   D-Erythrose 4-phosphate + D-xylulose 5-phosphate(2-) <-> D-Fructose 6-phosphate + Glyceraldehyde 3-phosphate  (cytosol)
   Genes: SMU33_RS03285 or WP_002275194.1

11. ATPSedoheptulose 7-phosphate 1-phosphotransferase (PFK_3), EC 2.7.1.11
   ATP + Sedoheptulose 7-phosphate -> ADP + H+ + Sedoheptulose 1,7-bisphosphate  (cytosol)
   Genes: WP_002275107.1 or SMU33_RS04135

12. Xylitol Dehydrogenase (D-Xyulose-Forming) (XYLTD_Dr), EC 1.1.1.9
   NAD+ + xylitol <-> H+ + NADH + D-xylulose  (cytosol)

13. Xylulokinase (XYLK), EC 2.7.1.17
   ATP + D-xylulose -> ADP + H+ + D-xylulose 5-phosphate(2-)  (cytosol)

14. 2-Deoxy-D-Ribose 1-Phosphate 1, 5-Phosphomutase Ec:5.4.2.7 (r0570)
   2-Deoxy-D-ribose 1-phosphate <-> 2-deoxy-D-ribose 5-phosphate(2-)  (cytosol)
   Genes: SMU33_RS07920 or WP_002274758.1